Cardiolipin Biosynthesis CL(a-13:0/i-20:0/i-24:0/i-14:0)[rac] (SMP0526999)

Organism: Mus musculus
Category: Metabolite Pathway / Metabolic

Description
Cardiolipin (CL) is an important component of the inner mitochondrial membrane where it constitutes about 20% of the total lipid composition. It is essential for the optimal function of numerous enzymes that are involved in mitochondrial energy metabolism (Wikipedia). Cardiolipin biosynthesis occurs mainly in the mitochondria, but there also exists an alternative synthesis route for CDP-diacylglycerol that takes place in the endoplasmic reticulum. This second route may supplement this pathway. All membrane-localized enzymes are coloured dark green in the image. First, dihydroxyacetone phosphate (or glycerone phosphate) from glycolysis is used by the cytosolic enzyme glycerol-3-phosphate dehydrogenase [NAD(+)] to synthesize sn-glycerol 3-phosphate. Second, the mitochondrial outer membrane enzyme glycerol-3-phosphate acyltransferase esterifies an acyl-group to the sn-1 position of sn-glycerol 3-phosphate to form 1-acyl-sn-glycerol 3-phosphate (lysophosphatidic acid or LPA). Third, the enzyme 1-acyl-sn-glycerol-3-phosphate acyltransferase converts LPA into phosphatidic acid (PA or 1,2-diacyl-sn-glycerol 3-phosphate) by esterifying an acyl-group to the sn-2 position of the glycerol backbone. PA is then transferred to the inner mitochondrial membrane to continue cardiolipin synthesis. Fourth, magnesium-dependent phosphatidate cytidylyltransferase catalyzes the conversion of PA into CDP-diacylglycerol. Fifth, CDP-diacylglycerol--glycerol-3-phosphate 3-phosphatidyltransferase synthesizes phosphatidylglycerophosphate (PGP). Sixth, phosphatidylglycerophosphatase and protein-tyrosine phosphatase dephosphorylates PGP to form phosphatidylglycerol (PG). Last, cardiolipin synthase catalyzes the synthesis of cardiolipin by transferring a phosphatidyl group from a second CDP-diacylglycerol to PG. It requires a divalent metal cation cofactor.

Reactions among these elements
1. Dihydroxyacetone phosphate + NADH => Glycerol 3-phosphate + NAD; catalysed by Glycerol-3-phosphate dehydrogenase [NAD(+)], cytoplasmic (Gpd1)
2. Anteisotridecanoyl-CoA + Glycerol 3-phosphate => Coenzyme A + LysoPA(a-13:0/0:0); catalysed by Glycerol-3-phosphate acyltransferase
3. LysoPA(a-13:0/0:0) + Isoeicosanoyl-CoA => PA(a-13:0/i-20:0) + Coenzyme A; catalysed by 1-Acyl-sn-glycerol-3-phosphate acyltransferase epsilon
4. Cytidine triphosphate + PA(a-13:0/i-20:0) => Pyrophosphate + CDP-DG(a-13:0/i-20:0); catalysed by Phosphatidate cytidylyltransferase 2
5. CDP-DG(a-13:0/i-20:0) + Glycerol 3-phosphate => PGP(a-13:0/i-20:0) + Cytidine monophosphate; catalysed by CDP-diacylglycerol--glycerol-3-phosphate 3-phosphatidyltransferase, mitochondrial

Proteins
Glycerol-3-phosphate dehydrogenase [NAD(+)], cytoplasmic (Gpd1, P13707); Glycerol-3-phosphate dehydrogenase [NAD(+)], cytoplasmic (Gpd1, Q5DTS5); 1-Acyl-sn-glycerol-3-phosphate acyltransferase epsilon (Agpat5, Q9D1E8); 1-acyl-sn-glycerol-3-phosphate acyltransferase epsilon (Agpat5, Q8CGN6); Phosphatidate cytidylyltransferase 2 (Cds2, Q99L43); Phosphatidate cytidylyltransferase 2 (Cds2, Q6NSU1); CDP-diacylglycerol--glycerol-3-phosphate 3-phosphatidyltransferase, mitochondrial (Pgs1, Q8BHF7); CDP-diacylglycerol--glycerol-3-phosphate 3-phosphatidyltransferase, mitochondrial (Pgs1, Q8R4R7); Phosphatidylglycerophosphatase and protein-tyrosine phosphatase 1 (Ptpmt1, Q66GT5); Phosphatidylglycerophosphatase and protein-tyrosine phosphatase 1 (Ptpmt1, Q9D622); Glycerol-3-phosphate acyltransferase; Cardiolipin synthase

Genes in the diagram
Gpam, Crls1

Metabolites
Anteisotridecanoyl-CoA; CDP-DG(a-13:0/i-20:0); CDP-DG(i-24:0/i-14:0); Coenzyme A; Cytidine monophosphate; Cytidine triphosphate; Dihydroxyacetone phosphate; Glycerol 3-phosphate; Hydrogen Ion; Isoeicosanoyl-CoA; LysoPA(a-13:0/0:0); NAD; NADH; PA(a-13:0/i-20:0); PG(16:0/16:0); PGP(a-13:0/i-20:0); Phosphate; Pyrophosphate; Water

References
PMID 3027100, PMID 3755721, PMID 3015943, PMID 1721057, PMID 16682971, PMID 16141072